Cobalamin transport and metabolism - Rhodococcus sp. P1Y
KEGG pathway rhop04980
Organism: Rhodococcus sp. P1Y (Prokaryotes > Bacteria > Actinomycetota > Rhodococcus)
Derived from the reference map by orthology, which does not show that the pathway is active here.
Class: Organismal Systems > Digestive system

[Interactions and regulation (reference wiring, genes placed by orthology)]
* D8W71_22795 [MMAB] activates Cob(II)alamin by binding.
* Cobamide coenzyme activates mutA/D8W71_16830 [MUT].
* Cobamide coenzyme binds meaB.
* meaB binds mutA/D8W71_16830 [MUT].

[Genes]
* D8W71_22795: cob(I)yrinic acid a,c-diamide adenosyltransferase [K00798; EC 2.5.1.17]
* meaB (D8W71_16835): methylmalonyl Co-A mutase-associated GTPase MeaB [K07588; EC 3.6.5.-]
* mutA (D8W71_16825): methylmalonyl-CoA mutase small subunit [K01847; EC 5.4.99.2]
* D8W71_16830: methylmalonyl-CoA mutase [K01847; EC 5.4.99.2]
* D8W71_02160: methionine synthase [K00548; EC 2.1.1.13]
* metH (D8W71_16995): methionine synthase [K00548; EC 2.1.1.13]
